One subsystem of SRR9205655.asm1 (Gibbons-Lab/2021_microbiome_course_data), a genome-scale metabolic model of an organism or community that the file does not name: 11 reactions and 8 genes.
The model file names no subsystems; reactions are grouped by the subsystem or pathway that their identifiers have in BiGG, VMH, KEGG or MetaCyc, so a group may be only a fragment of its pathway.

reaction | equation | compartment | EC | gene rule | PMID
Murein D,D-carboxypeptidase (murein5p3p) (periplasm) | H2O + Two linked disacharide pentapeptide and tripeptide murein units (uncrosslinked, middle of chain) => D-Alanine + Two linked disacharide tetrapeptide and tripeptide murein units (uncrosslinked, middle of chain) | periplasm | 3.4.16.4 | k141_94_73 | -
Murein polymerizing transglycosylase | 2 Undecaprenyl-diphospho-N-acetylmuramoyl-(N-acetylglucosamine)-L-ala-D-glu-meso-2,6-diaminopimeloyl-D-ala-D-ala [cytosol] => 2 H+ [cytosol] + Two linked disacharide pentapeptide murein units (uncrosslinked, middle of chain) [periplasm] + 2 Undecaprenyl diphosphate [cytosol] | several | - | k141_80_103 or k141_90_24 or k141_98_65 or (k141_67_77 and k141_90_24) or (k141_80_103 and k141_90_24) or (k141_90_24 and k141_98_65) | -
Murein crosslinking transpeptidase 1A:(A2pm->D-ala) (periplasm) | Two linked disacharide pentapeptide murein units (uncrosslinked, middle of chain) => D-Alanine + Two disacharide linked murein units, pentapeptide crosslinked tetrapeptide (A2pm->D-ala) (middle of chain) | periplasm | - | k141_59_9 or k141_90_19 or k141_98_65 or (k141_59_9 and k141_98_65) | -
Murein D,D-carboxypeptidase (murein5px4p) (periplasm) | H2O + Two disacharide linked murein units, pentapeptide crosslinked tetrapeptide (A2pm->D-ala) (middle of chain) => D-Alanine + Two disacharide linked murein units, tetrapeptide corsslinked tetrapeptide (A2pm->D-ala) (middle of chain) | periplasm | 3.4.16.4 | k141_94_73 | -
Murein crosslinking transpeptidase 1B:(A2pm->A2pm) (periplasm) | Two linked disacharide pentapeptide murein units (uncrosslinked, middle of chain) => D-Alanyl-D-alanine + Two disacharide linked murein units, pentapeptide corsslinked tripeptide (A2pm->A2pm) (middle of chain) | periplasm | - | k141_59_9 or k141_98_65 | -
Murein L,D-carboxypeptidase (murein5px3p) (periplasm) | H2O + Two disacharide linked murein units, pentapeptide corsslinked tripeptide (A2pm->A2pm) (middle of chain) => D-Alanyl-D-alanine + Two disacharide linked murein units, tripeptide crosslinked tripeptide (A2pm->A2pm) (middle of chain) | periplasm | 3.4.17.13 | - | -
Murein D,D-carboxypeptidase (murein5p5p) (periplasm) | H2O + Two linked disacharide pentapeptide murein units (uncrosslinked, middle of chain) => D-Alanine + Two linked disacharide pentapeptide and tetrapeptide murein units (uncrosslinked, middle of chain) | periplasm | 3.4.16.4 | k141_94_73 | -
Murein D,D-carboxypeptidase (murein5p4p) (periplasm) | H2O + Two linked disacharide pentapeptide and tetrapeptide murein units (uncrosslinked, middle of chain) => D-Alanine + Two linked disacharide tetrapeptide murein units (uncrosslinked, middle of chain) | periplasm | 3.4.16.4 | k141_94_73 | -
Murein polymerizing transglycosylase 2 (three linked units) | Two linked disacharide pentapeptide murein units (uncrosslinked, middle of chain) [periplasm] + Undecaprenyl-diphospho-N-acetylmuramoyl-(N-acetylglucosamine)-L-ala-D-glu-meso-2,6-diaminopimeloyl-D-ala-D-ala [cytosol] => H+ [cytosol] + Three linked disacharide pentapeptide murein units (uncrosslinked, middle of chain) [periplasm] + Undecaprenyl diphosphate [cytosol] | several | - | k141_25_49 or k141_80_103 or k141_90_24 or k141_98_65 or (k141_67_77 and k141_90_24) or (k141_80_103 and k141_90_24) or (k141_90_24 and k141_98_65) | -
Murein crosslinking transpeptidase 1A:(A2pm->D-ala) (periplasm) | Three linked disacharide pentapeptide murein units (uncrosslinked, middle of chain) => 2 D-Alanine + Three disacharide linked murein units (pentapeptide crosslinked tetrapeptide (A2pm->D-ala) tetrapeptide corsslinked tetrapeptide (A2pm->D-ala)) (middle of chain) | periplasm | - | k141_59_9 or k141_90_19 or k141_98_65 or (k141_59_9 and k141_98_65) | -
Murein D,D-carboxypeptidase (murein5px4px4p) (periplasm) | H2O + Three disacharide linked murein units (pentapeptide crosslinked tetrapeptide (A2pm->D-ala) tetrapeptide corsslinked tetrapeptide (A2pm->D-ala)) (middle of chain) => D-Alanine + Three disacharide linked murein units (tetrapeptide crosslinked tetrapeptide (A2pm->D-ala) & tetrapeptide corsslinked tetrapeptide (A2pm->D-ala)) (middle of chain) | periplasm | 3.4.16.4 | k141_94_73 | -

Subsystem: Murein Biosynthesis